# Biosynthesis of various plant secondary metabolites - Streptococcus thermophilus JIM 8232
KEGG pathway stu00999
Organism: Streptococcus thermophilus JIM 8232 (Prokaryotes > Bacteria > Bacilli > Streptococcus)
Genes are placed on KEGG's reference pathway by orthology. The organism may not use every step.
Only part of this genome's gene assignments is listed here.
Class: Metabolism > Biosynthesis of other secondary metabolites

[Reactions]
L-Methionine => S-Adenosyl-L-methionine. Orthophosphate + Diphosphate + S-Adenosyl-L-methionine <=> ATP + L-Methionine + H2O (R00177, EC 2.5.1.6). Catalysed by S-adenosylmethionine synthetase: metK (STH8232_1369).
